Cardiolipin Biosynthesis CL(a-13:0/i-22:0/i-17:0/i-12:0)[rac] (SMP0530872)

Organism: Mus musculus
Category: Metabolite Pathway / Metabolic

Description:
Cardiolipin (CL) is an important component of the inner mitochondrial membrane where it constitutes about 20% of the total lipid composition. It is essential for the optimal function of numerous enzymes that are involved in mitochondrial energy metabolism (Wikipedia). Cardiolipin biosynthesis occurs mainly in the mitochondria, but there also exists an alternative synthesis route for CDP-diacylglycerol that takes place in the endoplasmic reticulum. This second route may supplement this pathway. All membrane-localized enzymes are coloured dark green in the image. First, dihydroxyacetone phosphate (or glycerone phosphate) from glycolysis is used by the cytosolic enzyme glycerol-3-phosphate dehydrogenase [NAD(+)] to synthesize sn-glycerol 3-phosphate. Second, the mitochondrial outer membrane enzyme glycerol-3-phosphate acyltransferase esterifies an acyl-group to the sn-1 position of sn-glycerol 3-phosphate to form 1-acyl-sn-glycerol 3-phosphate (lysophosphatidic acid or LPA). Third, the enzyme 1-acyl-sn-glycerol-3-phosphate acyltransferase converts LPA into phosphatidic acid (PA or 1,2-diacyl-sn-glycerol 3-phosphate) by esterifying an acyl-group to the sn-2 position of the glycerol backbone. PA is then transferred to the inner mitochondrial membrane to continue cardiolipin synthesis. Fourth, magnesium-dependent phosphatidate cytidylyltransferase catalyzes the conversion of PA into CDP-diacylglycerol. Fifth, CDP-diacylglycerol--glycerol-3-phosphate 3-phosphatidyltransferase synthesizes phosphatidylglycerophosphate (PGP). Sixth, phosphatidylglycerophosphatase and protein-tyrosine phosphatase dephosphorylates PGP to form phosphatidylglycerol (PG). Last, cardiolipin synthase catalyzes the synthesis of cardiolipin by transferring a phosphatidyl group from a second CDP-diacylglycerol to PG. It requires a divalent metal cation cofactor.

Reactions among these elements:
1. Dihydroxyacetone phosphate + NADH => Glycerol 3-phosphate + NAD; enzyme: Glycerol-3-phosphate dehydrogenase [NAD(+)], cytoplasmic (Gpd1)
2. Anteisotridecanoyl-CoA + Glycerol 3-phosphate => Coenzyme A + LysoPA(a-13:0/0:0); enzyme: Glycerol-3-phosphate acyltransferase
3. LysoPA(a-13:0/0:0) + Isodocosanoyl-CoA => PA(a-13:0/i-22:0) + Coenzyme A; enzyme: 1-Acyl-sn-glycerol-3-phosphate acyltransferase epsilon
4. Cytidine triphosphate + PA(a-13:0/i-22:0) => Pyrophosphate + CDP-DG(a-13:0/i-22:0); enzyme: Phosphatidate cytidylyltransferase 2
5. CDP-DG(a-13:0/i-22:0) + Glycerol 3-phosphate => PGP(a-13:0/i-22:0) + Cytidine monophosphate; enzyme: CDP-diacylglycerol--glycerol-3-phosphate 3-phosphatidyltransferase, mitochondrial

Proteins:
Glycerol-3-phosphate dehydrogenase [NAD(+)], cytoplasmic (Gpd1, P13707); Glycerol-3-phosphate dehydrogenase [NAD(+)], cytoplasmic (Gpd1, Q5DTS5); 1-Acyl-sn-glycerol-3-phosphate acyltransferase epsilon (Agpat5, Q9D1E8); 1-acyl-sn-glycerol-3-phosphate acyltransferase epsilon (Agpat5, Q8CGN6); Phosphatidate cytidylyltransferase 2 (Cds2, Q99L43); Phosphatidate cytidylyltransferase 2 (Cds2, Q6NSU1); CDP-diacylglycerol--glycerol-3-phosphate 3-phosphatidyltransferase, mitochondrial (Pgs1, Q8BHF7); CDP-diacylglycerol--glycerol-3-phosphate 3-phosphatidyltransferase, mitochondrial (Pgs1, Q8R4R7); Phosphatidylglycerophosphatase and protein-tyrosine phosphatase 1 (Ptpmt1, Q66GT5); Phosphatidylglycerophosphatase and protein-tyrosine phosphatase 1 (Ptpmt1, Q9D622); Glycerol-3-phosphate acyltransferase; Cardiolipin synthase

Genes in the diagram:
Gpam, Crls1

Metabolites:
Anteisotridecanoyl-CoA; CDP-DG(a-13:0/i-22:0); CDP-DG(i-17:0/i-12:0); Coenzyme A; Cytidine monophosphate; Cytidine triphosphate; Dihydroxyacetone phosphate; Glycerol 3-phosphate; Hydrogen Ion; Isodocosanoyl-CoA; LysoPA(a-13:0/0:0); NAD; NADH; PA(a-13:0/i-22:0); PG(16:0/16:0); PGP(a-13:0/i-22:0); Phosphate; Pyrophosphate; Water

References:
PMID 3027100, PMID 3755721, PMID 3015943, PMID 1721057, PMID 16682971, PMID 16141072